Microbial metabolism in diverse environments - Enterobacter lignolyticus SCF1 (part 1 of 2)
KEGG pathway esc01120
Organism: Enterobacter lignolyticus SCF1 (Prokaryotes > Bacteria > Enterobacteria > Pluralibacter)
Genes are placed on KEGG's reference pathway by orthology. The organism may not use every step.
Class: Pathway map

[Pentose phosphate pathway (Pentose phosphate cycle) (module M00004, complete in this genome)]
1. beta-D-Glucose 6-phosphate <=> D-Glucono-1,5-lactone 6-phosphate. beta-D-Glucose 6-phosphate + NADP+ <=> D-Glucono-1,5-lactone 6-phosphate + NADPH + H+ (R02736, EC 1.1.1.363, 1.1.1.49). Catalysed by glucose-6-phosphate 1-dehydrogenase: Entcl_1938. Alternatively: beta-D-Glucose 6-phosphate + NAD+ <=> D-Glucono-1,5-lactone 6-phosphate + NADH + H+ (R10907, EC 1.1.1.363). Catalysed by glucose-6-phosphate 1-dehydrogenase: Entcl_1938.
2. D-Glucono-1,5-lactone 6-phosphate <=> 6-Phospho-D-gluconate. D-Glucono-1,5-lactone 6-phosphate + H2O <=> 6-Phospho-D-gluconate (R02035, EC 3.1.1.31). Catalysed by 6-phosphogluconolactonase: Entcl_3062, Entcl_3920.
3. 6-Phospho-D-gluconate <=> D-Ribulose 5-phosphate. 6-Phospho-D-gluconate + NADP+ <=> D-Ribulose 5-phosphate + CO2 + NADPH + H+ (R01528, EC 1.1.1.44). Catalysed by 6-phosphogluconate dehydrogenase: Entcl_1664. Alternatively: 6-Phospho-D-gluconate + NAD+ <=> D-Ribulose 5-phosphate + CO2 + NADH + H+ (R10221, EC 1.1.1.343). Catalysed by 6-phosphogluconate dehydrogenase: Entcl_1664.
4. D-Ribulose 5-phosphate <=> D-Xylulose 5-phosphate (R01529, EC 5.1.3.1). Catalysed by ribulose-phosphate 3-epimerase: Entcl_0348, Entcl_3469.
5. From the product of step 3: D-Ribulose 5-phosphate <=> D-Ribose 5-phosphate. D-Ribose 5-phosphate <=> D-Ribulose 5-phosphate (R01056, EC 5.3.1.6). Catalysed by ribose 5-phosphate isomerase A: Entcl_0839.
6. D-Ribose 5-phosphate + D-Xylulose 5-phosphate <=> Sedoheptulose 7-phosphate + D-Glyceraldehyde 3-phosphate. Sedoheptulose 7-phosphate + D-Glyceraldehyde 3-phosphate <=> D-Ribose 5-phosphate + D-Xylulose 5-phosphate (R01641, EC 2.2.1.1). Catalysed by transketolase: Entcl_0820, Entcl_1302, Entcl_1430, Entcl_1431, Entcl_2885, Entcl_2886.
7. Sedoheptulose 7-phosphate + D-Glyceraldehyde 3-phosphate <=> D-Erythrose 4-phosphate + D-Fructose 6-phosphate (R08575, EC 2.2.1.2). Catalysed by transaldolase: Entcl_1303, Entcl_3710.
8. D-Erythrose 4-phosphate + D-Xylulose 5-phosphate <=> D-Fructose 6-phosphate + D-Glyceraldehyde 3-phosphate. D-Fructose 6-phosphate + D-Glyceraldehyde 3-phosphate <=> D-Erythrose 4-phosphate + D-Xylulose 5-phosphate (R01067, EC 2.2.1.1). Catalysed by transketolase: Entcl_0820, Entcl_1302, Entcl_1430, Entcl_1431, Entcl_2885, Entcl_2886.
9. D-Fructose 6-phosphate <=> alpha-D-Glucose 6-phosphate. alpha-D-Glucose 6-phosphate <=> D-Fructose 6-phosphate (R13199, EC 5.3.1.9). Catalysed by glucose-6-phosphate isomerase: Entcl_4141; glucose-6-phosphate isomerase, archaeal: Entcl_3693, Entcl_3694.
10. alpha-D-Glucose 6-phosphate <=> beta-D-Glucose 6-phosphate (R02739, EC 5.1.3.15, 5.3.1.9). Catalysed by glucose-6-phosphate 1-epimerase: Entcl_2616; glucose-6-phosphate isomerase: Entcl_4141; glucose-6-phosphate isomerase, archaeal: Entcl_3693, Entcl_3694.

[Phenylacetate degradation, phenylaxetate => acetyl-CoA/succinyl-CoA (module M00878, complete in this genome)]
1. Phenylacetic acid <=> Phenylacetyl-CoA. ATP + Phenylacetic acid + CoA <=> AMP + Diphosphate + Phenylacetyl-CoA (R02539, EC 6.2.1.30). Catalysed by phenylacetate-CoA ligase: Entcl_2412.
2. Phenylacetyl-CoA <=> 2-(1,2-Epoxy-1,2-dihydrophenyl)acetyl-CoA. Phenylacetyl-CoA + Oxygen + NADPH + H+ <=> 2-(1,2-Epoxy-1,2-dihydrophenyl)acetyl-CoA + H2O + NADP+ (R09838, EC 1.14.13.149). Catalysed by ring-1,2-phenylacetyl-CoA epoxidase subunit PaaA: Entcl_2422; ring-1,2-phenylacetyl-CoA epoxidase subunit PaaB: Entcl_2421; ring-1,2-phenylacetyl-CoA epoxidase subunit PaaC: Entcl_2420; ring-1,2-phenylacetyl-CoA epoxidase subunit PaaD: Entcl_2419; ring-1,2-phenylacetyl-CoA epoxidase subunit PaaE: Entcl_2418.
3. 2-(1,2-Epoxy-1,2-dihydrophenyl)acetyl-CoA <=> 2-Oxepin-2(3H)-ylideneacetyl-CoA (R09837, EC 5.3.3.18). Catalysed by 2-(1,2-epoxy-1,2-dihydrophenyl)acetyl-CoA isomerase: Entcl_2416.
4. 2-Oxepin-2(3H)-ylideneacetyl-CoA <=> 3-Oxo-5,6-dehydrosuberyl-CoA semialdehyde. 2-Oxepin-2(3H)-ylideneacetyl-CoA + H2O <=> 3-Oxo-5,6-dehydrosuberyl-CoA semialdehyde (R09836, EC 3.3.2.12). Catalysed by oxepin-CoA hydrolase / 3-oxo-5,6-dehydrosuberyl-CoA semialdehyde dehydrogenase: Entcl_2423.
5. 3-Oxo-5,6-dehydrosuberyl-CoA semialdehyde <=> 3-Oxo-5,6-dehydrosuberyl-CoA. 3-Oxo-5,6-dehydrosuberyl-CoA semialdehyde + NADP+ + H2O <=> 3-Oxo-5,6-dehydrosuberyl-CoA + NADPH + H+ (R09820, EC 1.2.1.91). Catalysed by oxepin-CoA hydrolase / 3-oxo-5,6-dehydrosuberyl-CoA semialdehyde dehydrogenase: Entcl_2423.
6. 3-Oxo-5,6-dehydrosuberyl-CoA <=> 5-Carboxy-2-pentenoyl-CoA. 3-Oxo-5,6-dehydrosuberyl-CoA + CoA <=> 5-Carboxy-2-pentenoyl-CoA + Acetyl-CoA (R09839, EC 2.3.1.223). Catalysed by 3-oxo-5,6-didehydrosuberyl-CoA/3-oxoadipyl-CoA thiolase: Entcl_2413; 2-(1,2-epoxy-1,2-dihydrophenyl)acetyl-CoA isomerase: Entcl_2416.
7. 5-Carboxy-2-pentenoyl-CoA <=> (3S)-3-Hydroxyadipyl-CoA. 5-Carboxy-2-pentenoyl-CoA + H2O <=> (3S)-3-Hydroxyadipyl-CoA (R06942, EC 4.2.1.17). Catalysed by enoyl-CoA hydratase: Entcl_2417; 3-hydroxyacyl-CoA dehydrogenase / enoyl-CoA hydratase / 3-hydroxybutyryl-CoA epimerase: Entcl_1392; 3-hydroxyacyl-CoA dehydrogenase / enoyl-CoA hydratase / 3-hydroxybutyryl-CoA epimerase / enoyl-CoA isomerase: Entcl_4192.
8. (3S)-3-Hydroxyadipyl-CoA <=> 3-Oxoadipyl-CoA. (3S)-3-Hydroxyadipyl-CoA + NAD+ <=> 3-Oxoadipyl-CoA + NADH + H+ (R06941, EC 1.1.1.157, 1.1.1.35). Catalysed by 3-hydroxybutyryl-CoA dehydrogenase: Entcl_2415; 3-hydroxyacyl-CoA dehydrogenase / enoyl-CoA hydratase / 3-hydroxybutyryl-CoA epimerase: Entcl_1392; 3-hydroxyacyl-CoA dehydrogenase / enoyl-CoA hydratase / 3-hydroxybutyryl-CoA epimerase / enoyl-CoA isomerase: Entcl_4192.
9. 3-Oxoadipyl-CoA <=> Succinyl-CoA. Succinyl-CoA + Acetyl-CoA <=> CoA + 3-Oxoadipyl-CoA (R00829, EC 2.3.1.16, 2.3.1.174). Catalysed by acetyl-CoA acyltransferase: Entcl_1391, Entcl_4193; 3-oxo-5,6-didehydrosuberyl-CoA/3-oxoadipyl-CoA thiolase: Entcl_2413.

[Methylcitrate cycle (module M00982, complete in this genome)]
1. Oxaloacetate + Propanoyl-CoA <=> 2-Methylcitrate. 2-Methylcitrate + CoA <=> Propanoyl-CoA + Oxaloacetate + H2O (R00931, EC 2.3.3.5). Catalysed by 2-methylcitrate synthase: Entcl_1378.
2. 2-Methylcitrate <=> 2-Methyl-trans-aconitate. Reaction R11263. No gene is listed for this step.
3. 2-Methyl-trans-aconitate <=> (Z)-But-2-ene-1,2,3-tricarboxylate. Reaction R11264. No gene is listed for this step.
* Alternative to steps 2-3: 2-Methylcitrate <=> (Z)-But-2-ene-1,2,3-tricarboxylate. 2-Methylcitrate <=> (Z)-But-2-ene-1,2,3-tricarboxylate + H2O (R04424, EC 4.2.1.79). Catalysed by 2-methylcitrate dehydratase: Entcl_1377.
4. (Z)-But-2-ene-1,2,3-tricarboxylate <=> (2S,3R)-3-Hydroxybutane-1,2,3-tricarboxylate. (2S,3R)-3-Hydroxybutane-1,2,3-tricarboxylate <=> (Z)-But-2-ene-1,2,3-tricarboxylate + H2O (R04425, EC 4.2.1.99). Catalysed by aconitate hydratase 2 / 2-methylisocitrate dehydratase: Entcl_3608; aconitate hydratase A / 2-methylisocitrate dehydratase: Entcl_2511.
5. (2S,3R)-3-Hydroxybutane-1,2,3-tricarboxylate <=> Succinate. (2S,3R)-3-Hydroxybutane-1,2,3-tricarboxylate <=> Pyruvate + Succinate (R00409, EC 4.1.3.30). Catalysed by isocitrate/methylisocitrate lyase: Entcl_4150; methylisocitrate lyase: Entcl_1379.
6. Succinate <=> Fumarate. Quinone + Succinate <=> Hydroquinone + Fumarate (R02164, EC 1.3.5.1). Catalysed by succinate dehydrogenase flavoprotein subunit: Entcl_3103; succinate dehydrogenase iron-sulfur subunit: Entcl_3102; succinate dehydrogenase cytochrome b subunit: Entcl_3105; succinate dehydrogenase membrane anchor subunit: Entcl_3104; succinate dehydrogenase flavoprotein subunit: Entcl_3998; succinate dehydrogenase iron-sulfur subunit: Entcl_3999; succinate dehydrogenase subunit C: Entcl_4000; succinate dehydrogenase subunit D: Entcl_4001, subunit.
7. Fumarate <=> (S)-Malate. (S)-Malate <=> Fumarate + H2O (R01082, EC 4.2.1.2). Catalysed by fumarate hydratase D: Entcl_2128; fumarate hydratase, class I: Entcl_1688, Entcl_1727, Entcl_2213; fumarate hydratase, class II: Entcl_2234; fumarate hydratase E: Entcl_0825.
8. (S)-Malate <=> Oxaloacetate. (S)-Malate + NAD+ <=> Oxaloacetate + NADH + H+ (R00342, EC 1.1.1.37). Catalysed by malate dehydrogenase: Entcl_0474. Alternatively: (S)-Malate + Quinone <=> Oxaloacetate + Hydroquinone (R00361, EC 1.1.5.4). Catalysed by malate dehydrogenase (quinone): Entcl_1508.

[Homoprotocatechuate degradation, homoprotocatechuate => 2-oxohept-3-enedioate (module M00533, complete in this genome)]
1. 3,4-Dihydroxyphenylacetate <=> 2-Hydroxy-5-carboxymethylmuconate semialdehyde. 3,4-Dihydroxyphenylacetate + Oxygen <=> 2-Hydroxy-5-carboxymethylmuconate semialdehyde (R03303, EC 1.13.11.15). Catalysed by 3,4-dihydroxyphenylacetate 2,3-dioxygenase: Entcl_3799.
2. 2-Hydroxy-5-carboxymethylmuconate semialdehyde <=> 5-Carboxymethyl-2-hydroxymuconate. 2-Hydroxy-5-carboxymethylmuconate semialdehyde + NAD+ + H2O <=> 5-Carboxymethyl-2-hydroxymuconate + NADH + H+ (R04418, EC 1.2.1.60). Catalysed by 5-carboxymethyl-2-hydroxymuconic-semialdehyde dehydrogenase: Entcl_3798.
3. 5-Carboxymethyl-2-hydroxymuconate <=> 5-Carboxy-2-oxohept-3-enedioate (R04379, EC 5.3.3.10). Catalysed by 5-carboxymethyl-2-hydroxymuconate isomerase: Entcl_3800.
4. 5-Carboxy-2-oxohept-3-enedioate <=> 2-Hydroxyhepta-2,4-dienedioate. 5-Carboxy-2-oxohept-3-enedioate <=> 2-Hydroxyhepta-2,4-dienedioate + CO2 (R04380, EC 4.1.1.68). Catalysed by 5-oxopent-3-ene-1,2,5-tricarboxylate decarboxylase / 2-hydroxyhepta-2,4-diene-1,7-dioate isomerase: Entcl_3797.
5. 2-Hydroxyhepta-2,4-dienedioate <=> 2-Oxohept-3-enedioate. 2-Oxohept-3-enedioate <=> 2-Hydroxyhepta-2,4-dienedioate (R04134, EC 5.3.3.-). Catalysed by 5-oxopent-3-ene-1,2,5-tricarboxylate decarboxylase / 2-hydroxyhepta-2,4-diene-1,7-dioate isomerase: Entcl_3797.

[Ascorbate degradation, ascorbate => D-xylulose-5P (module M00550, complete in this genome)]
1. Ascorbate <=> L-Ascorbate 6-phosphate. Protein N(pi)-phospho-L-histidine + Ascorbate <=> Protein histidine + L-Ascorbate 6-phosphate (R07671, EC 2.7.1.194). Catalysed by ascorbate PTS system EIIA or EIIAB component: Entcl_1427, Entcl_2887, Entcl_3969; ascorbate PTS system EIIB component: Entcl_1428, Entcl_2883, Entcl_3970; ascorbate PTS system EIIC component: Entcl_1429, Entcl_2884, Entcl_3971.
2. L-Ascorbate 6-phosphate <=> 3-Dehydro-L-gulonate 6-phosphate. L-Ascorbate 6-phosphate + H2O <=> 3-Dehydro-L-gulonate 6-phosphate (R07677, EC 3.1.1.-). Catalysed by L-ascorbate 6-phosphate lactonase: Entcl_3972.
3. 3-Dehydro-L-gulonate 6-phosphate <=> L-Xylulose 5-phosphate. 3-Dehydro-L-gulonate 6-phosphate + H+ <=> L-Xylulose 5-phosphate + CO2 (R07125, EC 4.1.1.85). Catalysed by 3-dehydro-L-gulonate-6-phosphate decarboxylase: Entcl_0158, Entcl_3968.
4. L-Xylulose 5-phosphate <=> L-Ribulose 5-phosphate. L-Ribulose 5-phosphate <=> L-Xylulose 5-phosphate (R03244, EC 5.1.3.22). Catalysed by L-ribulose-5-phosphate 3-epimerase: Entcl_0157, Entcl_3967.
5. L-Ribulose 5-phosphate <=> D-Xylulose 5-phosphate (R05850, EC 5.1.3.4). Catalysed by L-ribulose-5-phosphate 4-epimerase: Entcl_0156, Entcl_3664, Entcl_3966, Entcl_4260.

[Galacturonate degradation, bacteria, galacturonate => pyruvate + glyceraldehyde-3P (module M00631, complete in this genome)]
1. D-Galacturonate <=> D-Tagaturonate (R01983, EC 5.3.1.12). Catalysed by glucuronate isomerase: Entcl_0604.
2. D-Tagaturonate <=> D-Altronate. D-Altronate + NAD+ <=> D-Tagaturonate + NADH + H+ (R02555, EC 1.1.1.58). Catalysed by tagaturonate reductase: Entcl_2285.
3. D-Altronate <=> 2-Dehydro-3-deoxy-D-gluconate. D-Altronate <=> 2-Dehydro-3-deoxy-D-gluconate + H2O (R01540, EC 4.2.1.7). Catalysed by altronate hydrolase: Entcl_0605.
4. 2-Dehydro-3-deoxy-D-gluconate <=> 2-Dehydro-3-deoxy-6-phospho-D-gluconate. ATP + 2-Dehydro-3-deoxy-D-gluconate <=> ADP + 2-Dehydro-3-deoxy-6-phospho-D-gluconate (R01541, EC 2.7.1.45). Catalysed by 2-dehydro-3-deoxygluconokinase: Entcl_0189, Entcl_0217.
5. 2-Dehydro-3-deoxy-6-phospho-D-gluconate <=> Pyruvate + D-Glyceraldehyde 3-phosphate. 2-Dehydro-3-deoxy-6-phospho-D-gluconate <=> D-Glyceraldehyde 3-phosphate + Pyruvate (R05605, EC 4.1.2.14). Catalysed by 2-dehydro-3-deoxyphosphogluconate aldolase / (4S)-4-hydroxy-2-oxoglutarate aldolase: Entcl_1940; 2-dehydro-3-deoxy-phosphogluconate aldolase: Entcl_3816.

[Assimilatory sulfate reduction, sulfate => H2S (module M00176, complete in this genome)]
1. Sulfate <=> Adenylyl sulfate. ATP + Sulfate <=> Diphosphate + Adenylyl sulfate (R00529, EC 2.7.7.4). Catalysed by sulfate adenylyltransferase subunit 1: Entcl_0949; sulfate adenylyltransferase subunit 2: Entcl_0948.
2. Adenylyl sulfate <=> 3'-Phosphoadenylyl sulfate. ATP + Adenylyl sulfate <=> ADP + 3'-Phosphoadenylyl sulfate (R00509, EC 2.7.1.25). Catalysed by adenylylsulfate kinase: Entcl_0950.
3. 3'-Phosphoadenylyl sulfate <=> Sulfite. Thioredoxin + 3'-Phosphoadenylyl sulfate <=> Thioredoxin disulfide + Sulfite + Adenosine 3',5'-bisphosphate (R02021, EC 1.8.4.8). Catalysed by phosphoadenosine phosphosulfate reductase: Entcl_0944.
4. Sulfite <=> Hydrogen sulfide. Hydrogen sulfide + 3 NADP+ + 3 H2O <=> Sulfite + 3 NADPH + 3 H+ (R00858, EC 1.8.1.2). Catalysed by sulfite reductase (NADPH) flavoprotein alpha-component: Entcl_0942; sulfite reductase (NADPH) hemoprotein beta-component: Entcl_0943.

[Dissimilatory nitrate reduction, nitrate => ammonia (module M00530, complete in this genome)]
1. Nitrate <=> Nitrite. Nitrite + Acceptor + H2O <=> Nitrate + Reduced acceptor (R00798, EC 1.7.99.-). Catalysed by nitrate reductase / nitrite oxidoreductase, alpha subunit: Entcl_2059, Entcl_2355; nitrate reductase / nitrite oxidoreductase, beta subunit: Entcl_2060, Entcl_2356; nitrate reductase gamma subunit: Entcl_2062, Entcl_2358. Alternatively: Nitrate + Hydroquinone <=> Nitrite + Quinone + H2O (R09497, EC 1.7.5.1). Catalysed by nitrate reductase / nitrite oxidoreductase, alpha subunit: Entcl_2059, Entcl_2355; nitrate reductase / nitrite oxidoreductase, beta subunit: Entcl_2060, Entcl_2356; nitrate reductase gamma subunit: Entcl_2062, Entcl_2358.
2. Nitrite <=> Ammonia. Ammonia + 3 NAD+ + 2 H2O <=> Nitrite + 3 NADH + 3 H+ (R00787, EC 1.7.1.15). Catalysed by nitrite reductase (NADH) large subunit: Entcl_0361; nitrite reductase (NADH) small subunit: Entcl_0360.

[Phosphate acetyltransferase-acetate kinase pathway, acetyl-CoA => acetate (module M00579, complete in this genome)]
1. Acetyl-CoA <=> Acetyl phosphate. Acetyl-CoA + Orthophosphate <=> CoA + Acetyl phosphate (R00230, EC 2.3.1.8). Catalysed by phosphate acetyltransferase: Entcl_1432.
2. Acetyl phosphate <=> Acetate. ATP + Acetate <=> ADP + Acetyl phosphate (R00315, EC 2.7.2.1). Catalysed by acetate kinase: Entcl_1433.

[Reductive citrate cycle (Arnon-Buchanan cycle) (module M00173, partly present)]
1. Acetyl-CoA <=> Pyruvate. 2 Reduced ferredoxin + Acetyl-CoA + CO2 + 2 H+ <=> 2 Oxidized ferredoxin + Pyruvate + CoA (R01196, EC 1.2.7.1). Catalysed by pyruvate-ferredoxin/flavodoxin oxidoreductase: Entcl_2436. Alternatively: Pyruvate + CoA + Oxidized flavodoxin <=> Acetyl-CoA + CO2 + Reduced flavodoxin (R10866, EC 1.2.8.1). Catalysed by pyruvate-ferredoxin/flavodoxin oxidoreductase: Entcl_2436.
2. Pyruvate <=> Phosphoenolpyruvate. ATP + Pyruvate + H2O <=> AMP + Phosphoenolpyruvate + Orthophosphate (R00199, EC 2.7.9.2). Catalysed by pyruvate, water dikinase: Entcl_2110.
3. Phosphoenolpyruvate <=> Oxaloacetate. Orthophosphate + Oxaloacetate <=> H2O + Phosphoenolpyruvate + CO2 (R00345, EC 4.1.1.31). Catalysed by phosphoenolpyruvate carboxylase: Entcl_4285.
4. Oxaloacetate <=> (S)-Malate. Reaction R00342 (Entcl_0474), as in step 8 of module M00982.
5. (S)-Malate <=> Fumarate. Reaction R01082 (Entcl_2128, Entcl_1688, Entcl_1727, Entcl_2213, Entcl_2234, Entcl_0825), as in step 7 of module M00982.
6. Fumarate <=> Succinate. Reaction R02164 (Entcl_3103, Entcl_3102, Entcl_3105, Entcl_3104, Entcl_3998, Entcl_3999, Entcl_4000, Entcl_4001, subunit), as in step 6 of module M00982. Alternatively: Succinate + NAD+ <=> Fumarate + NADH + H+ (R00402, EC 1.3.1.6). Catalysed by fumarate reductase (NADH): Entcl_1690.
7. Succinate <=> Succinyl-CoA. ATP + Succinate + CoA <=> ADP + Orthophosphate + Succinyl-CoA (R00405, EC 6.2.1.5). Catalysed by succinyl-CoA synthetase alpha subunit: Entcl_3098; succinyl-CoA synthetase beta subunit: Entcl_3099.
8. Succinyl-CoA <=> 2-Oxoglutarate. Reaction R01197. No gene is listed for this step.
9. 2-Oxoglutarate <=> Isocitrate. Isocitrate + NADP+ <=> 2-Oxoglutarate + CO2 + NADPH + H+ (R00267, EC 1.1.1.42). Catalysed by isocitrate dehydrogenase: Entcl_2658.
10. Isocitrate <=> cis-Aconitate. Isocitrate <=> cis-Aconitate + H2O (R01900, EC 4.2.1.3). Catalysed by aconitate hydratase 2 / 2-methylisocitrate dehydratase: Entcl_3608; aconitate hydratase A / 2-methylisocitrate dehydratase: Entcl_2511.
11. cis-Aconitate <=> Citrate. Citrate <=> cis-Aconitate + H2O (R01325, EC 4.2.1.3). Catalysed by aconitate hydratase 2 / 2-methylisocitrate dehydratase: Entcl_3608; aconitate hydratase A / 2-methylisocitrate dehydratase: Entcl_2511.
12. Citrate <=> (3S)-Citryl-CoA. Reaction R01322. No gene is listed for this step.
13. (3S)-Citryl-CoA <=> Oxaloacetate + Acetyl-CoA. Reaction R00354. No gene is listed for this step.

[Reductive pentose phosphate cycle (Calvin cycle) (module M00165, partly present)]
1. CO2 + D-Ribulose 1,5-bisphosphate <=> 3-Phospho-D-glycerate. Reaction R00024. No gene is listed for this step.
2. 3-Phospho-D-glycerate <=> 3-Phospho-D-glyceroyl phosphate. ATP + 3-Phospho-D-glycerate <=> ADP + 3-Phospho-D-glyceroyl phosphate (R01512, EC 2.7.2.3). Catalysed by phosphoglycerate kinase: Entcl_0828.
3. 3-Phospho-D-glyceroyl phosphate <=> D-Glyceraldehyde 3-phosphate. D-Glyceraldehyde 3-phosphate + Orthophosphate + NAD+ <=> 3-Phospho-D-glyceroyl phosphate + NADH + H+ (R01061, EC 1.2.1.12). Catalysed by glyceraldehyde 3-phosphate dehydrogenase (phosphorylating): Entcl_2022, Entcl_2214, Entcl_2615.
4. D-Glyceraldehyde 3-phosphate <=> Glycerone phosphate (R01015, EC 5.3.1.1). Catalysed by triosephosphate isomerase (TIM): Entcl_0092.
5. D-Glyceraldehyde 3-phosphate + Glycerone phosphate <=> D-Fructose 1,6-bisphosphate. D-Fructose 1,6-bisphosphate <=> Glycerone phosphate + D-Glyceraldehyde 3-phosphate (R01068, EC 4.1.2.13). Catalysed by fructose-bisphosphate aldolase, class II: Entcl_0829, Entcl_4084; fructose-bisphosphate aldolase, class I: Entcl_1601.
6. D-Fructose 1,6-bisphosphate <=> D-Fructose 6-phosphate. D-Fructose 1,6-bisphosphate + H2O <=> D-Fructose 6-phosphate + Orthophosphate (R00762, EC 3.1.3.11). Catalysed by fructose-1,6-bisphosphatase II: Entcl_0096, Entcl_0824; fructose-1,6-bisphosphatase I: Entcl_3933.
7. D-Fructose 6-phosphate + D-Glyceraldehyde 3-phosphate <=> D-Erythrose 4-phosphate + D-Xylulose 5-phosphate. Reaction R01067 (Entcl_0820, Entcl_1302, Entcl_1430, Entcl_1431, Entcl_2885, Entcl_2886), as in step 8 of module M00004.
8. D-Erythrose 4-phosphate + Glycerone phosphate <=> Sedoheptulose 1,7-bisphosphate. Sedoheptulose 1,7-bisphosphate <=> Glycerone phosphate + D-Erythrose 4-phosphate (R01829, EC 4.1.2.13). Catalysed by fructose-bisphosphate aldolase, class II: Entcl_0829, Entcl_4084; fructose-bisphosphate aldolase, class I: Entcl_1601.
9. From the product of step 7: D-Erythrose 4-phosphate + D-Fructose 6-phosphate <=> Sedoheptulose 7-phosphate + D-Glyceraldehyde 3-phosphate. Reaction R08575 (Entcl_1303, Entcl_3710), as in step 7 of module M00004.
10. From the product of step 8: Sedoheptulose 1,7-bisphosphate <=> Sedoheptulose 7-phosphate. Reaction R01845. No gene is listed for this step.
11. Sedoheptulose 7-phosphate + D-Glyceraldehyde 3-phosphate <=> D-Ribose 5-phosphate + D-Xylulose 5-phosphate. Reaction R01641 (Entcl_0820, Entcl_1302, Entcl_1430, Entcl_1431, Entcl_2885, Entcl_2886), as in step 6 of module M00004.
12. D-Ribose 5-phosphate <=> D-Ribulose 5-phosphate. Reaction R01056 (Entcl_0839), as in step 5 of module M00004.
13. From the product of step 11: D-Xylulose 5-phosphate <=> D-Ribulose 5-phosphate. Reaction R01529 (Entcl_0348, Entcl_3469), as in step 4 of module M00004.
14. D-Ribulose 5-phosphate <=> D-Ribulose 1,5-bisphosphate. ATP + D-Ribulose 5-phosphate <=> ADP + D-Ribulose 1,5-bisphosphate (R01523, EC 2.7.1.19). Catalysed by phosphoribulokinase: Entcl_0372.

[Methylaspartate cycle (module M00740, partly present)]
1. Oxaloacetate + Acetyl-CoA <=> Citrate. Citrate + CoA <=> Acetyl-CoA + H2O + Oxaloacetate (R00351, EC 2.3.3.1, 2.3.3.5). Catalysed by citrate synthase: Entcl_3106; 2-methylcitrate synthase: Entcl_1378.
2. Citrate <=> cis-Aconitate. Reaction R01325 (Entcl_3608, Entcl_2511), as in step 11 of module M00173.
3. cis-Aconitate <=> Isocitrate. Reaction R01900 (Entcl_3608, Entcl_2511), as in step 10 of module M00173.
4. Isocitrate <=> Oxalosuccinate. Isocitrate + NADP+ <=> Oxalosuccinate + NADPH + H+ (R01899, EC 1.1.1.42). Catalysed by isocitrate dehydrogenase: Entcl_2658.
5. Oxalosuccinate <=> 2-Oxoglutarate. Oxalosuccinate <=> 2-Oxoglutarate + CO2 (R00268, EC 1.1.1.42). Catalysed by isocitrate dehydrogenase: Entcl_2658.
6. 2-Oxoglutarate <=> L-Glutamate. L-Glutamate + NADP+ + H2O <=> 2-Oxoglutarate + Ammonia + NADPH + H+ (R00248, EC 1.4.1.13, 1.4.1.3, 1.4.1.4). Catalysed by glutamate dehydrogenase (NAD(P)+): Entcl_2279; glutamate dehydrogenase (NADP+): Entcl_2600; glutamate synthase (NADPH) large chain: Entcl_0485; glutamate synthase (NADPH) small chain: Entcl_0484.
7. L-Glutamate <=> L-threo-3-Methylaspartate. L-threo-3-Methylaspartate <=> L-Glutamate (R00262, EC 5.4.99.1). Catalysed by methylaspartate mutase sigma subunit: Entcl_1735; methylaspartate mutase epsilon subunit: Entcl_1733.
8. L-threo-3-Methylaspartate <=> Mesaconate. L-threo-3-Methylaspartate <=> Mesaconate + Ammonia (R03696, EC 4.3.1.2). Catalysed by methylaspartate ammonia-lyase: Entcl_1732.
9. Mesaconate <=> 2-Methylfumaryl-CoA. Reaction R10904. No gene is listed for this step.
10. 2-Methylfumaryl-CoA <=> L-erythro-3-Methylmalyl-CoA. Reaction R05076. No gene is listed for this step.
11. L-erythro-3-Methylmalyl-CoA <=> Glyoxylate. Reaction R00934. No gene is listed for this step.
12. Glyoxylate + Acetyl-CoA <=> L-Malyl-CoA. Reaction R00473. No gene is listed for this step.
13. L-Malyl-CoA <=> (S)-Malate. Reaction R10612. No gene is listed for this step.
14. (S)-Malate <=> Oxaloacetate. Reaction R00342 (Entcl_0474), as in step 8 of module M00982.

[Lysine degradation, bacteria, L-lysine => succinate (module M00956, partly present)]
1. L-Lysine <=> Cadaverine. L-Lysine <=> Cadaverine + CO2 (R00462, EC 4.1.1.18). Catalysed by lysine decarboxylase: Entcl_1196, Entcl_3519, Entcl_3551.
2. Cadaverine <=> 5-Aminopentanal. Cadaverine + 2-Oxoglutarate <=> 5-Aminopentanal + L-Glutamate (R12214, EC 2.6.1.82). Catalysed by putrescine aminotransferase: Entcl_0636.
3. 5-Aminopentanal <=> 5-Aminopentanoate. 5-Aminopentanal + NAD+ + H2O <=> 5-Aminopentanoate + NADH + H+ (R12215, EC 1.2.1.19). Catalysed by aminobutyraldehyde dehydrogenase: Entcl_2384.
4. 5-Aminopentanoate <=> 5-Oxopentanoate. Reaction R02274. No gene is listed for this step.
5. 5-Oxopentanoate <=> Glutarate. 5-Oxopentanoate + NAD+ + H2O <=> Glutarate + NADH + H+ (R02401, EC 1.2.1.20). Catalysed by succinate-semialdehyde dehydrogenase / glutarate-semialdehyde dehydrogenase: Entcl_0876, Entcl_2810.
6. Glutarate + 2-Oxoglutarate <=> (S)-2-Hydroxyglutarate + Succinate. Glutarate + 2-Oxoglutarate + Oxygen <=> (S)-2-Hydroxyglutarate + Succinate + CO2 (R12216, EC 1.14.11.64). Catalysed by glutarate dioxygenase: Entcl_0874.
7. (S)-2-Hydroxyglutarate <=> 2-Oxoglutarate. (S)-2-Hydroxyglutarate + Quinone <=> 2-Oxoglutarate + Hydroquinone (R12217, EC 1.1.5.13). Catalysed by (S)-2-hydroxyglutarate dehydrogenase: Entcl_0875.

[Ectoine biosynthesis, aspartate => ectoine (module M00033, partly present)]
1. L-Aspartate <=> 4-Phospho-L-aspartate. ATP + L-Aspartate <=> ADP + 4-Phospho-L-aspartate (R00480, EC 2.7.2.4). Catalysed by aspartate kinase: Entcl_0244, Entcl_4142; bifunctional aspartokinase / homoserine dehydrogenase 1: Entcl_3716; bifunctional aspartokinase / homoserine dehydrogenase 2: Entcl_4334.
2. 4-Phospho-L-aspartate <=> L-Aspartate 4-semialdehyde. L-Aspartate 4-semialdehyde + Orthophosphate + NADP+ <=> 4-Phospho-L-aspartate + NADPH + H+ (R02291, EC 1.2.1.11). Catalysed by aspartate-semialdehyde dehydrogenase: Entcl_0307.
3. L-Aspartate 4-semialdehyde <=> L-2,4-Diaminobutanoate. L-Glutamate + L-Aspartate 4-semialdehyde <=> 2-Oxoglutarate + L-2,4-Diaminobutanoate (R06977, EC 2.6.1.76). Catalysed by diaminobutyrate-2-oxoglutarate transaminase: Entcl_0243.
4. L-2,4-Diaminobutanoate <=> N(gamma)-Acetyldiaminobutyrate. Reaction R06978. No gene is listed for this step.
5. N(gamma)-Acetyldiaminobutyrate <=> Ectoine. Reaction R06979. No gene is listed for this step.

[Formaldehyde assimilation, ribulose monophosphate pathway (module M00345, partly present)]
1. D-Ribulose 5-phosphate + Formaldehyde <=> D-arabino-Hex-3-ulose 6-phosphate. Reaction R05338. No gene is listed for this step.
2. D-arabino-Hex-3-ulose 6-phosphate <=> D-Fructose 6-phosphate (R05339, EC 5.3.1.27). Catalysed by 6-phospho-3-hexuloisomerase: Entcl_3467.
3. D-Fructose 6-phosphate <=> D-Fructose 1,6-bisphosphate. ATP + D-Fructose 6-phosphate <=> ADP + D-Fructose 1,6-bisphosphate (R00756, EC 2.7.1.11). Catalysed by 6-phosphofructokinase 1: Entcl_4346; 6-phosphofructokinase 2: Entcl_2086.
4. D-Fructose 1,6-bisphosphate <=> D-Glyceraldehyde 3-phosphate. Reaction R01068 (Entcl_0829, Entcl_4084, Entcl_1601), as in step 5 of module M00165.

[Further reactions]
* Acetyl-CoA <=> Malonyl-CoA. ATP + Acetyl-CoA + HCO3- <=> ADP + Orthophosphate + Malonyl-CoA (R00742, EC 6.4.1.2). Catalysed by acetyl-CoA carboxylase, biotin carboxylase subunit: Entcl_0450; acetyl-CoA carboxylase carboxyl transferase subunit alpha: Entcl_3552; acetyl-CoA carboxylase carboxyl transferase subunit beta: Entcl_1409; acetyl-CoA carboxylase biotin carboxyl carrier protein: Entcl_0451.
* 3-Hydroxypropionyl-CoA <=> Propenoyl-CoA. 3-Hydroxypropionyl-CoA <=> Propenoyl-CoA + H2O (R03045, EC 4.2.1.17). Catalysed by enoyl-CoA hydratase: Entcl_2417; 3-hydroxyacyl-CoA dehydrogenase / enoyl-CoA hydratase / 3-hydroxybutyryl-CoA epimerase: Entcl_1392; 3-hydroxyacyl-CoA dehydrogenase / enoyl-CoA hydratase / 3-hydroxybutyryl-CoA epimerase / enoyl-CoA isomerase: Entcl_4192.
* Propenoyl-CoA <=> Propanoyl-CoA. Propanoyl-CoA + NADP+ <=> Propenoyl-CoA + NADPH + H+ (R00919, EC 1.3.1.-). Catalysed by acrylyl-CoA reductase (NADPH): Entcl_0455.
* (R)-Methylmalonyl-CoA <=> Succinyl-CoA (R00833, EC 5.4.99.2). Catalysed by methylmalonyl-CoA mutase: Entcl_0837.
* Crotonoyl-CoA <=> (S)-3-Hydroxybutanoyl-CoA. (S)-3-Hydroxybutanoyl-CoA <=> Crotonoyl-CoA + H2O (R03026, EC 4.2.1.17). Catalysed by enoyl-CoA hydratase: Entcl_2417; 3-hydroxyacyl-CoA dehydrogenase / enoyl-CoA hydratase / 3-hydroxybutyryl-CoA epimerase: Entcl_1392; 3-hydroxyacyl-CoA dehydrogenase / enoyl-CoA hydratase / 3-hydroxybutyryl-CoA epimerase / enoyl-CoA isomerase: Entcl_4192.
* (S)-3-Hydroxybutanoyl-CoA <=> Acetoacetyl-CoA. (S)-3-Hydroxybutanoyl-CoA + NAD+ <=> Acetoacetyl-CoA + NADH + H+ (R01975, EC 1.1.1.35). Catalysed by 3-hydroxyacyl-CoA dehydrogenase / enoyl-CoA hydratase / 3-hydroxybutyryl-CoA epimerase: Entcl_1392; 3-hydroxyacyl-CoA dehydrogenase / enoyl-CoA hydratase / 3-hydroxybutyryl-CoA epimerase / enoyl-CoA isomerase: Entcl_4192.
* Acetoacetyl-CoA <=> Acetyl-CoA. 2 Acetyl-CoA <=> CoA + Acetoacetyl-CoA (R00238, EC 2.3.1.16, 2.3.1.9). Catalysed by acetyl-CoA C-acetyltransferase: Entcl_0883, Entcl_1493; acetyl-CoA acyltransferase: Entcl_1391, Entcl_4193.
* 2-Hydroxymuconate <=> gamma-Oxalocrotonate (R03966, EC 5.3.2.6). Catalysed by 4-oxalocrotonate tautomerase: Entcl_2361, Entcl_3465.
* Acetaldehyde <=> Acetyl-CoA. Acetaldehyde + CoA + NAD+ <=> Acetyl-CoA + NADH + H+ (R00228, EC 1.2.1.10). Catalysed by aldehyde dehydrogenase: Entcl_1312; acetaldehyde dehydrogenase / alcohol dehydrogenase: Entcl_2072.
* 2-Hydroxy-5-methyl-cis,cis-muconate <=> 2-Oxo-5-methyl-cis-muconate (R05389, EC 5.3.2.6). Catalysed by 4-oxalocrotonate tautomerase: Entcl_2361, Entcl_3465.
* L-Lysine <=> D-Lysine (R00460, EC 5.1.1.10). Catalysed by amino-acid racemase: Entcl_0886.
* Delta1-Piperideine-2-carboxylate <=> L-Pipecolate. L-Pipecolate + NADP+ <=> Delta1-Piperideine-2-carboxylate + NADPH + H+ (R02203, EC 1.5.1.21). Catalysed by delta1-piperideine-2-carboxylate reductase: Entcl_3787.
* 2-Oxoadipate <=> (R)-2-Hydroxyglutarate. 2-Oxoadipate + Oxygen <=> (R)-2-Hydroxyglutarate + CO2 (R13011, EC 1.13.11.93). Catalysed by 2-oxoadipate dioxygenase/decarboxylase: Entcl_2222.
* (R)-2-Hydroxyglutarate <=> 2-Oxoglutarate (R13036, EC 1.1.-.-). Catalysed by (R)-2-hydroxyglutarate dehydrogenase: Entcl_2112.
* Glycine <=> L-Serine. 5,10-Methylenetetrahydrofolate + Glycine + H2O <=> Tetrahydrofolate + L-Serine (R00945, EC 2.1.2.1). Catalysed by glycine hydroxymethyltransferase: Entcl_1200.
* Hydroxypyruvate <=> D-Glycerate. D-Glycerate + NAD+ <=> Hydroxypyruvate + NADH + H+ (R01388, EC 1.1.1.81). Catalysed by glyoxylate/hydroxypyruvate/2-ketogluconate reductase: Entcl_0187; glyoxylate/hydroxypyruvate reductase: Entcl_2748.
* D-Glycerate <=> 2-Phospho-D-glycerate. D-Glycerate + ATP <=> 2-Phospho-D-glycerate + ADP (R08572, EC 2.7.1.165). Catalysed by glycerate 2-kinase: Entcl_1287, Entcl_3500.
* 2-Phospho-D-glycerate <=> Phosphoenolpyruvate. 2-Phospho-D-glycerate <=> Phosphoenolpyruvate + H2O (R00658, EC 4.2.1.11). Catalysed by enolase 1/2/3: Entcl_0935.
* Acetate <=> Acetyl-CoA. ATP + Acetate + CoA <=> AMP + Diphosphate + Acetyl-CoA (R00235, EC 6.2.1.1). Catalysed by acetyl-CoA synthetase: Entcl_4090.
* CO2 <=> Formate. CO2 + Hydrogen <=> Formate (R12754, EC 1.17.98.5). Catalysed by formate dehydrogenase (hydrogenase) / hydrogen-dependent carbon dioxide reductase: Entcl_4087.
* 10-Formyltetrahydrofolate <=> 5,10-Methenyltetrahydrofolate. 5,10-Methenyltetrahydrofolate + H2O <=> 10-Formyltetrahydrofolate + H+ (R01655, EC 3.5.4.9). Catalysed by methylenetetrahydrofolate dehydrogenase (NADP+) / methenyltetrahydrofolate cyclohydrolase: Entcl_3285.
* 5,10-Methenyltetrahydrofolate <=> 5,10-Methylenetetrahydrofolate. 5,10-Methylenetetrahydrofolate + NADP+ <=> 5,10-Methenyltetrahydrofolate + NADPH (R01220, EC 1.5.1.5). Catalysed by methylenetetrahydrofolate dehydrogenase (NADP+) / methenyltetrahydrofolate cyclohydrolase: Entcl_3285.
* 5,10-Methylenetetrahydrofolate <=> 5-Methyltetrahydrofolate. 5-Methyltetrahydrofolate + NAD+ <=> 5,10-Methylenetetrahydrofolate + NADH + H+ (R07168, EC 1.5.1.54). Catalysed by methylenetetrahydrofolate reductase (NADH): Entcl_4326.
* (2R)-3-Sulfolactate <=> 3-Sulfopyruvate. (2R)-3-Sulfolactate + NAD+ <=> 3-Sulfopyruvate + NADH + H+ (R07136, EC 1.1.1.37). Catalysed by malate dehydrogenase: Entcl_0474.
* D-Galactonate <=> 2-Dehydro-3-deoxy-D-galactonate. D-Galactonate <=> 2-Dehydro-3-deoxy-D-galactonate + H2O (R03033, EC 4.2.1.6). Catalysed by galactonate dehydratase: Entcl_0009.
* 3-Oxopropanoate <=> Acetyl-CoA. 3-Oxopropanoate + CoA + NAD+ <=> Acetyl-CoA + CO2 + NADH + H+ (R00705, EC 1.2.1.18, 1.2.1.27). Catalysed by malonate-semialdehyde dehydrogenase (acetylating) / methylmalonate-semialdehyde dehydrogenase: Entcl_1257.
* 3-Oxopropanoate <=> Acetyl-CoA. 3-Oxopropanoate + CoA + NADP+ <=> Acetyl-CoA + CO2 + NADPH + H+ (R00706, EC 1.2.1.18). Catalysed by malonate-semialdehyde dehydrogenase (acetylating) / methylmalonate-semialdehyde dehydrogenase: Entcl_1257.
* 6-Phospho-D-gluconate <=> 2-Dehydro-3-deoxy-6-phospho-D-gluconate. 6-Phospho-D-gluconate <=> 2-Dehydro-3-deoxy-6-phospho-D-gluconate + H2O (R02036, EC 4.2.1.12). Catalysed by phosphogluconate dehydratase: Entcl_1939.
* Oxaloacetate <=> Phosphoenolpyruvate. ATP + Oxaloacetate <=> ADP + Phosphoenolpyruvate + CO2 (R00341, EC 4.1.1.49). Catalysed by phosphoenolpyruvate carboxykinase (ATP): Entcl_0332.
* (S)-Malate <=> Pyruvate + CO2. (S)-Malate + NADP+ <=> Pyruvate + CO2 + NADPH + H+ (R00216, EC 1.1.1.40). Catalysed by malate dehydrogenase (oxaloacetate-decarboxylating)(NADP+): Entcl_1304.
* Acetaldehyde <=> Acetate. Acetaldehyde + NAD+ + H2O <=> Acetate + NADH + H+ (R00710, EC 1.2.1.3). Catalysed by aldehyde dehydrogenase (NAD+): Entcl_0755.
* Acetaldehyde <=> Acetate. Acetaldehyde + NADP+ + H2O <=> Acetate + NADPH + H+ (R00711, EC 1.2.1.-). Catalysed by aldehyde dehydrogenase: Entcl_2778.
* Ethylene glycol <=> Glycolaldehyde. Ethylene glycol + NAD+ <=> Glycolaldehyde + NADH + H+ (R01781, EC 1.1.1.77). Catalysed by lactaldehyde reductase: Entcl_3258.
* Glycolaldehyde <=> Glycolate. Glycolaldehyde + NAD+ + H2O <=> Glycolate + NADH + H+ (R01333, EC 1.2.1.21). Catalysed by lactaldehyde dehydrogenase / glycolaldehyde dehydrogenase: Entcl_2233.
* Glycolate <=> Glyoxylate. Glycolate + NADP+ <=> Glyoxylate + NADPH + H+ (R00465, EC 1.1.1.79). Catalysed by glyoxylate/hydroxypyruvate/2-ketogluconate reductase: Entcl_0187; glyoxylate/hydroxypyruvate reductase: Entcl_2748.
* (S)-Malate <=> Glyoxylate. (S)-Malate + CoA <=> Acetyl-CoA + H2O + Glyoxylate (R00472, EC 2.3.3.9). Catalysed by malate synthase: Entcl_4151.
* Pyruvate <=> Phosphoenolpyruvate. ATP + Pyruvate <=> ADP + Phosphoenolpyruvate (R00200, EC 2.7.1.40). Catalysed by pyruvate kinase: Entcl_1936, Entcl_2127.
* Phosphonoacetaldehyde <=> Acetaldehyde. Phosphonoacetaldehyde + H2O <=> Acetaldehyde + Orthophosphate (R00747, EC 3.11.1.1). Catalysed by phosphonoacetaldehyde hydrolase: Entcl_0042.
